Biosynthesis of secondary metabolites - Metamycoplasma cloacale
KEGG pathway mclo01110
Organism: Metamycoplasma cloacale (Prokaryotes > Bacteria > Mycoplasmatota > Metamycoplasma)
Projected from a reference pathway through KEGG orthologs, so not all of it need apply to this organism.
Class: Pathway map

[Reactions]
- Glycine <=> L-Serine. 5,10-Methylenetetrahydrofolate + Glycine + H2O <=> Tetrahydrofolate + L-Serine (R00945, EC 2.1.2.1). Catalysed by glycine hydroxymethyltransferase: glyA (DK849_00410).
- 5-Amino-6-(5'-phospho-D-ribitylamino)uracil <=> 5-Amino-6-(1-D-ribitylamino)uracil. 5-Amino-6-(5'-phospho-D-ribitylamino)uracil + H2O <=> 5-Amino-6-(1-D-ribitylamino)uracil + Orthophosphate (R07280, EC 3.1.3.104). Catalysed by 5-amino-6-(5-phospho-D-ribitylamino)uracil phosphatase: DK849_02870.
- Riboflavin <=> FMN. ATP + Riboflavin <=> ADP + FMN (R00549, EC 2.7.1.26). Catalysed by riboflavin kinase / FMN adenylyltransferase: DK849_01745.
- FMN <=> FAD. ATP + FMN <=> Diphosphate + FAD (R00161, EC 2.7.7.2). Catalysed by riboflavin kinase / FMN adenylyltransferase: DK849_01745.
- D-Mannose 6-phosphate <=> D-Mannose 1-phosphate (R01818, EC 5.4.2.8). Catalysed by phosphomannomutase: DK849_01015.
- Anthraniloyl-CoA <=> 2-Methylquinolin-4-ol. Anthraniloyl-CoA + 2 Malonyl-CoA <=> 2-Methylquinolin-4-ol + 3 CO2 + 3 CoA (R12049, EC 2.3.1.-). Catalysed by acyl carrier protein: DK849_02035.
- L-Methionine <=> S-Adenosyl-L-methionine. Orthophosphate + Diphosphate + S-Adenosyl-L-methionine <=> ATP + L-Methionine + H2O (R00177, EC 2.5.1.6). Catalysed by S-adenosylmethionine synthetase: DK849_02720.
- Carbamoyl phosphate <=> L-Citrulline. Carbamoyl phosphate + L-Ornithine <=> Orthophosphate + L-Citrulline (R01398, EC 2.1.3.3). Catalysed by ornithine carbamoyltransferase: argF (DK849_02640).
- L-Ornithine <=> D-Ornithine (R00672, EC 5.1.1.12). Catalysed by ornithine racemase: DK849_01565.
- Acetaldehyde <=> Acetate. Acetaldehyde + NAD+ + H2O <=> Acetate + NADH + H+ (R00710, EC 1.2.1.3). Catalysed by aldehyde dehydrogenase (NAD+): DK849_02335.
- Pyruvate <=> Phosphoenolpyruvate. ATP + Pyruvate <=> ADP + Phosphoenolpyruvate (R00200, EC 2.7.1.40). Catalysed by pyruvate kinase: pyk (DK849_00500).
- 3-Phospho-D-glycerate <=> 3-Phospho-D-glyceroyl phosphate. ATP + 3-Phospho-D-glycerate <=> ADP + 3-Phospho-D-glyceroyl phosphate (R01512, EC 2.7.2.3). Catalysed by phosphoglycerate kinase: pgk (DK849_02620).
- 2-Phospho-D-glycerate <=> Phosphoenolpyruvate. 2-Phospho-D-glycerate <=> Phosphoenolpyruvate + H2O (R00658, EC 4.2.1.11). Catalysed by enolase 1/2/3: DK849_02585.
- 2-Phospho-D-glycerate <=> 3-Phospho-D-glycerate (R01518, EC 5.4.2.12). Catalysed by 2,3-bisphosphoglycerate-independent phosphoglycerate mutase: DK849_02465.
- Ammonia <=> Carbamoyl phosphate. ATP + Ammonia + HCO3- <=> ADP + Carbamoyl phosphate + H2O (R00150, EC 2.7.2.2). Catalysed by carbamate kinase: DK849_02635.
- Links D-Glyceraldehyde and D-Glycerate. D-Glyceraldehyde + NAD+ + H2O <=> D-Glycerate + NADH + H+ (R01752, EC 1.2.1.3). Catalysed by aldehyde dehydrogenase (NAD+): DK849_02335.
- Phosphatidate <=> CDP-diacylglycerol. CTP + Phosphatidate <=> Diphosphate + CDP-diacylglycerol (R01799, EC 2.7.7.41). Catalysed by phosphatidate cytidylyltransferase: DK849_00385.
- Phosphatidate <=> 1-Acyl-sn-glycerol 3-phosphate. Phosphatidate + CoA <=> 1-Acyl-sn-glycerol 3-phosphate + Acyl-CoA (R02241, EC 2.3.1.51). Catalysed by 1-acyl-sn-glycerol-3-phosphate acyltransferase: DK849_00895.
- sn-Glycerol 3-phosphate <=> Glycerone phosphate. sn-Glycerol 3-phosphate + NAD+ <=> Glycerone phosphate + NADH + H+ (R00842, EC 1.1.1.94). Catalysed by glycerol-3-phosphate dehydrogenase (NAD(P)+): DK849_02110.
- sn-Glycerol 3-phosphate <=> Glycerone phosphate. sn-Glycerol 3-phosphate + NADP+ <=> Glycerone phosphate + NADPH + H+ (R00844, EC 1.1.1.94). Catalysed by glycerol-3-phosphate dehydrogenase (NAD(P)+): DK849_02110.
- sn-Glycerol 3-phosphate <=> 1-Acyl-sn-glycerol 3-phosphate. Acyl phosphate + sn-Glycerol 3-phosphate <=> 1-Acyl-sn-glycerol 3-phosphate + Orthophosphate (R12241, EC 2.3.1.275). Catalysed by acyl phosphate:glycerol-3-phosphate acyltransferase: plsY (DK849_00095).
- D-Ribulose 5-phosphate <=> D-Xylulose 5-phosphate (R01529, EC 5.1.3.1). Catalysed by ribulose-phosphate 3-epimerase: DK849_00715.
- D-Fructose 6-phosphate <=> D-Fructose 1,6-bisphosphate. ATP + D-Fructose 6-phosphate <=> ADP + D-Fructose 1,6-bisphosphate (R00756, EC 2.7.1.11). Catalysed by 6-phosphofructokinase 1: DK849_00505.
- D-Glyceraldehyde 3-phosphate <=> Glycerone phosphate (R01015, EC 5.3.1.1). Catalysed by triosephosphate isomerase (TIM): DK849_00635.
- D-Glyceraldehyde 3-phosphate <=> 3-Phospho-D-glyceroyl phosphate. D-Glyceraldehyde 3-phosphate + Orthophosphate + NAD+ <=> 3-Phospho-D-glyceroyl phosphate + NADH + H+ (R01061, EC 1.2.1.12). Catalysed by glyceraldehyde 3-phosphate dehydrogenase (phosphorylating): gap (DK849_00740).
- D-Glyceraldehyde 3-phosphate + D-Fructose 6-phosphate <=> D-Erythrose 4-phosphate + D-Xylulose 5-phosphate. D-Fructose 6-phosphate + D-Glyceraldehyde 3-phosphate <=> D-Erythrose 4-phosphate + D-Xylulose 5-phosphate (R01067, EC 2.2.1.1). Catalysed by transketolase: DK849_02010.
- D-Glyceraldehyde 3-phosphate + Sedoheptulose 7-phosphate <=> D-Xylulose 5-phosphate + D-Ribose 5-phosphate. Sedoheptulose 7-phosphate + D-Glyceraldehyde 3-phosphate <=> D-Ribose 5-phosphate + D-Xylulose 5-phosphate (R01641, EC 2.2.1.1). Catalysed by transketolase: DK849_02010.
- D-Ribose 5-phosphate <=> 5-Phospho-alpha-D-ribose 1-diphosphate. ATP + D-Ribose 5-phosphate <=> AMP + 5-Phospho-alpha-D-ribose 1-diphosphate (R01049, EC 2.7.6.1). Catalysed by ribose-phosphate pyrophosphokinase: DK849_02830.
- D-Ribose 5-phosphate <=> D-Ribulose 5-phosphate (R01056, EC 5.3.1.6). Catalysed by ribose 5-phosphate isomerase B: DK849_00175.
- L-Arginine <=> L-Citrulline. L-Arginine + H2O <=> L-Citrulline + Ammonia (R00552, EC 3.5.3.6). Catalysed by arginine deiminase: arcA (DK849_00490).
- alpha-D-Glucose 6-phosphate <=> beta-D-Glucose 6-phosphate (R02739, EC 5.3.1.9). Catalysed by glucose-6-phosphate isomerase: DK849_02670.
- alpha-D-Glucose 6-phosphate <=> beta-D-Fructose 6-phosphate (R02740, EC 5.3.1.9). Catalysed by glucose-6-phosphate isomerase: DK849_02670.
- alpha-D-Glucose 6-phosphate <=> D-Fructose 6-phosphate (R13199, EC 5.3.1.9). Catalysed by glucose-6-phosphate isomerase: DK849_02670.
- D-Glucose 6-phosphate <=> D-Fructose 6-phosphate (R00771, EC 5.3.1.9). Catalysed by glucose-6-phosphate isomerase: DK849_02670.
- Aminofructose 6-phosphate <=> Iminoerythrose 4-phosphate. Aminofructose 6-phosphate + D-Ribose 5-phosphate <=> Iminoerythrose 4-phosphate + Sedoheptulose 7-phosphate (R06590, EC 2.2.1.1). Catalysed by transketolase: DK849_02010.
- AMP <=> ADP. ATP + AMP <=> 2 ADP (R00127, EC 2.7.4.3). Catalysed by adenylate kinase: DK849_01330.
- Xanthosine <=> Xanthine. Xanthosine + Orthophosphate <=> Xanthine + alpha-D-Ribose 1-phosphate (R02297, EC 2.4.2.1). Catalysed by purine-nucleoside phosphorylase: deoD (DK849_02190).
- L-Asparagine <=> L-Aspartate. ATP + L-Aspartate + Ammonia <=> AMP + Diphosphate + L-Asparagine (R00483, EC 6.3.1.1). Catalysed by aspartate--ammonia ligase: DK849_02625.
- (S)-Lactate <=> Pyruvate. (S)-Lactate + NAD+ <=> Pyruvate + NADH + H+ (R00703, EC 1.1.1.27). Catalysed by L-lactate dehydrogenase: DK849_02665.
- Apo-[acyl-carrier protein] <=> Acyl-carrier protein. CoA + Apo-[acyl-carrier protein] <=> Adenosine 3',5'-bisphosphate + Acyl-carrier protein (R01625, EC 2.7.8.7). Catalysed by holo-[acyl-carrier protein] synthase: DK849_00890.

[Other genes on the map]
- DK849_00425: phosphate acyltransferase PlsX [K03621; EC 2.3.1.274]
